# Pyrimidine metabolism - Yersinia enterocolitica subsp. palearctica Y11 (serotype:0:3)
KEGG pathway yey00240
Organism: Yersinia enterocolitica subsp. palearctica Y11 (serotype:0:3) (Prokaryotes > Bacteria > Enterobacteria > Yersinia)
Projected from a reference pathway through KEGG orthologs, so not all of it need apply to this organism.
Class: Metabolism > Nucleotide metabolism

## De novo pyrimidine biosynthesis, glutamine (+ PRPP) => UMP (module M00051, complete in this genome)
1. L-Glutamine => Carbamoyl phosphate. 2 ATP + L-Glutamine + HCO3- + H2O <=> 2 ADP + Orthophosphate + L-Glutamate + Carbamoyl phosphate (R00575, EC 6.3.5.5). Catalysed by carbamoyl-phosphate synthase large subunit: Y11_38531; carbamoyl-phosphate synthase small subunit: Y11_38521.
2. Carbamoyl phosphate => N-Carbamoyl-L-aspartate. Carbamoyl phosphate + L-Aspartate <=> Orthophosphate + N-Carbamoyl-L-aspartate (R01397, EC 2.1.3.2). Catalysed by aspartate carbamoyltransferase catalytic subunit: Y11_26561; aspartate carbamoyltransferase regulatory subunit: Y11_26571.
3. N-Carbamoyl-L-aspartate <=> (S)-Dihydroorotate. (S)-Dihydroorotate + H2O <=> N-Carbamoyl-L-aspartate (R01993, EC 3.5.2.3). Catalysed by dihydroorotase: Y11_05181, Y11_26751.
4. (S)-Dihydroorotate <=> Orotate. (S)-Dihydroorotate + Quinone <=> Orotate + Hydroquinone (R01868, EC 1.3.5.2). Catalysed by dihydroorotate dehydrogenase: Y11_04481.
5. Orotate + 5-Phospho-alpha-D-ribose 1-diphosphate <=> Orotidine 5'-phosphate. Orotidine 5'-phosphate + Diphosphate <=> Orotate + 5-Phospho-alpha-D-ribose 1-diphosphate (R01870, EC 2.4.2.10). Catalysed by orotate phosphoribosyltransferase: Y11_29051.
6. Orotidine 5'-phosphate => UMP. Orotidine 5'-phosphate <=> UMP + CO2 (R00965, EC 4.1.1.23). Catalysed by orotidine-5'-phosphate decarboxylase: Y11_10501.

## Pyrimidine deoxyribonucleotide biosynthesis, UDP => dTTP (module M00938, complete in this genome)
1. UDP => dUDP. dUDP + Thioredoxin disulfide + H2O <=> Thioredoxin + UDP (R02018, EC 1.17.4.1). Catalysed by ribonucleoside-diphosphate reductase alpha chain: Y11_02621, Y11_41551; ribonucleoside-diphosphate reductase beta chain: Y11_02611, Y11_41541.
2. dUDP <=> dUTP. ATP + dUDP <=> ADP + dUTP (R02331, EC 2.7.4.6). Catalysed by nucleoside-diphosphate kinase: Y11_42871.
3. dUTP => dUMP. dUTP + H2O <=> dUMP + Diphosphate (R02100, EC 3.6.1.23). Catalysed by dUTP diphosphatase: Y11_29001.
4. dUMP => dTMP. dUMP + 5,10-Methylenetetrahydrofolate <=> Dihydrofolate + dTMP (R02101, EC 2.1.1.45). Catalysed by thymidylate synthase: Y11_40691.
5. dTMP => dTDP. ATP + dTMP <=> ADP + dTDP (R02094, EC 2.7.4.9). Catalysed by dTMP kinase: Y11_05331.
6. dTDP <=> dTTP. ATP + dTDP <=> ADP + dTTP (R02093, EC 2.7.4.6). Catalysed by nucleoside-diphosphate kinase: Y11_42871.

## Pyrimidine ribonucleotide biosynthesis, UMP => UDP/UTP,CDP/CTP (module M00052, complete in this genome)
1. UMP <=> UDP. ATP + UMP <=> ADP + UDP (R00158, EC 2.7.4.22). Catalysed by uridylate kinase: Y11_41041.
2. UDP <=> UTP. ATP + UDP <=> ADP + UTP (R00156, EC 2.7.4.6). Catalysed by nucleoside-diphosphate kinase: Y11_42871.
3. UTP => CTP. ATP + UTP + Ammonia <=> ADP + Orthophosphate + CTP (R00571, EC 6.3.4.2). Catalysed by CTP synthase: Y11_39811. Alternatively: ATP + UTP + L-Glutamine + H2O <=> ADP + Orthophosphate + CTP + L-Glutamate (R00573, EC 6.3.4.2). Catalysed by CTP synthase: Y11_39811.
4. CTP <=> CDP. ATP + CDP <=> ADP + CTP (R00570, EC 2.7.4.6). Catalysed by nucleoside-diphosphate kinase: Y11_42871.

## Deoxyribonucleotide biosynthesis, ADP/GDP/CDP/UDP => dATP/dGTP/dCTP/dUTP (module M00053, complete in this genome)
1. ADP => dADP. dADP + Thioredoxin disulfide + H2O <=> Thioredoxin + ADP (R02017, EC 1.17.4.1). Catalysed by ribonucleoside-diphosphate reductase alpha chain: Y11_02621, Y11_41551; ribonucleoside-diphosphate reductase beta chain: Y11_02611, Y11_41541.
2. dADP => dATP. ATP + dADP <=> ADP + dATP (R01137, EC 2.7.4.6). Catalysed by nucleoside-diphosphate kinase: Y11_42871.
3. New starting compound: GDP => dGDP. dGDP + Thioredoxin disulfide + H2O <=> GDP + Thioredoxin (R02019, EC 1.17.4.1). Catalysed by ribonucleoside-diphosphate reductase alpha chain: Y11_02621, Y11_41551; ribonucleoside-diphosphate reductase beta chain: Y11_02611, Y11_41541.
4. dGDP => dGTP. ATP + dGDP <=> ADP + dGTP (R01857, EC 2.7.4.6). Catalysed by nucleoside-diphosphate kinase: Y11_42871.
5. New starting compound: CDP => dCDP. dCDP + Thioredoxin disulfide + H2O <=> Thioredoxin + CDP (R02024, EC 1.17.4.1). Catalysed by ribonucleoside-diphosphate reductase alpha chain: Y11_02621, Y11_41551; ribonucleoside-diphosphate reductase beta chain: Y11_02611, Y11_41541.
6. dCDP <=> dCTP. ATP + dCDP <=> ADP + dCTP (R02326, EC 2.7.4.6). Catalysed by nucleoside-diphosphate kinase: Y11_42871.
7. New starting compound: UDP => dUDP. Reaction R02018 (Y11_02621, Y11_41551, Y11_02611, Y11_41541), as in step 1 of module M00938.
8. dUDP <=> dUTP. Reaction R02331 (Y11_42871), as in step 2 of module M00938.

## Pyrimidine degradation, uracil => 3-hydroxypropanoate (module M00939, partly present)
1. Uracil => (Z)-3-Ureidoacrylate peracid. Uracil + Reduced FMN + Oxygen <=> (Z)-3-Ureidoacrylate peracid + FMN (R09936, EC 1.14.99.46). Catalysed by flavin reductase: Y11_13741.
2. (Z)-3-Ureidoacrylate peracid => (Z)-3-Peroxyaminoacrylate. (Z)-3-Ureidoacrylate peracid + H2O <=> (Z)-3-Peroxyaminoacrylate + Carbamate (R09947, EC 3.5.1.110). Catalysed by ureidoacrylate peracid hydrolase: Y11_13691.
3. (Z)-3-Peroxyaminoacrylate <=> Aminoacrylate (R09982). Catalysed by aminoacrylate peracid reductase: Y11_13701.
4. Aminoacrylate => 3-Oxopropanoate. Aminoacrylate + H2O <=> 3-Oxopropanoate + Ammonia (R09983, EC 3.5.1.-). Catalysed by aminoacrylate hydrolase: Y11_13711.
5. 3-Oxopropanoate => 3-Hydroxypropanoate. 3-Hydroxypropanoate + NADP+ <=> 3-Oxopropanoate + NADPH + H+ (R09289, EC 1.1.1.-). Catalysed by 3-hydroxypropanoate dehydrogenase: Y11_13731; 3-hydroxy acid dehydrogenase / malonic semialdehyde reductase: Y11_09781.

## Further reactions
* Uracil => UMP. UMP + Diphosphate <=> Uracil + 5-Phospho-alpha-D-ribose 1-diphosphate (R00966, EC 2.4.2.9). Catalysed by uracil phosphoribosyltransferase: Y11_43471.
* UMP => Uridine. UMP + H2O <=> Uridine + Orthophosphate (R00963, EC 3.1.3.5, 3.1.3.-). Catalysed by 5'-nucleotidase: Y11_19031; 5'/3'-nucleotidase: Y11_22771; pyrimidine 5'-nucleotidase: Y11_09251; 5'-nucleotidase / UDP-sugar diphosphatase: UDP-sugar (Y11_19841).
* Uridine => UMP. ATP + Uridine <=> ADP + UMP (R00964, EC 2.7.1.48). Catalysed by uridine kinase: Y11_16851.
* UMP => Uracil. UMP + H2O <=> Uracil + D-Ribose 5-phosphate (R12955, EC 3.2.2.10). Catalysed by pyrimidine/purine-5'-nucleotide nucleosidase: Y11_40921.
* Uridine => UMP. UTP + Uridine <=> UDP + UMP (R00967). Catalysed by uridine kinase: Y11_16851.
* Uridine => UMP. GTP + Uridine <=> GDP + UMP (R00968, EC 2.7.1.48). Catalysed by uridine kinase: Y11_16851.
* Uridine => UMP. ITP + Uridine <=> IDP + UMP (R00970). Catalysed by uridine kinase: Y11_16851.
* Uridine <=> Uracil. Uridine + Orthophosphate <=> Uracil + alpha-D-Ribose 1-phosphate (R01876, EC 2.4.2.2, 2.4.2.3). Catalysed by uridine phosphorylase: Y11_34541; purine/pyrimidine-nucleoside phosphorylase: Y11_21081.
* Uridine => UMP. dGTP + Uridine <=> dGDP + UMP (R01880). Catalysed by uridine kinase: Y11_16851.
* Uridine => UMP. dTTP + Uridine <=> dTDP + UMP (R02097). Catalysed by uridine kinase: Y11_16851.
* Uridine => UMP. dCTP + Uridine <=> dCDP + UMP (R02327). Catalysed by uridine kinase: Y11_16851.
* Uridine => UMP. dUTP + Uridine <=> dUDP + UMP (R02332). Catalysed by uridine kinase: Y11_16851.
* dUMP => dUDP. ATP + dUMP <=> ADP + dUDP (R02098, EC 2.7.4.9). Catalysed by dTMP kinase: Y11_05331.
* dUMP => Deoxyuridine. dUMP + H2O <=> Deoxyuridine + Orthophosphate (R02102, EC 3.1.3.5, 3.1.3.89, 3.1.3.-). Catalysed by 5'-nucleotidase: Y11_19031; 5'/3'-nucleotidase: Y11_22771; 5'-deoxynucleotidase: Y11_02121; pyrimidine 5'-nucleotidase: Y11_09251; 5'-nucleotidase / UDP-sugar diphosphatase: UDP-sugar.
* Deoxyuridine => dUMP. ATP + Deoxyuridine <=> ADP + dUMP (R02099, EC 2.7.1.21). Catalysed by thymidine kinase: Y11_11031.
* Deoxyuridine <=> Uracil. Deoxyuridine + Orthophosphate <=> Uracil + 2-Deoxy-D-ribose 1-phosphate (R02484, EC 2.4.2.3, 2.4.2.4). Catalysed by uridine phosphorylase: Y11_34541; thymidine phosphorylase: Y11_38061.
* dTMP => Thymidine. dTMP + H2O <=> Thymidine + Orthophosphate (R01569, EC 3.1.3.5, 3.1.3.89, 3.1.3.-). Catalysed by 5'-nucleotidase: Y11_19031; 5'/3'-nucleotidase: Y11_22771; 5'-deoxynucleotidase: Y11_02121; pyrimidine 5'-nucleotidase: Y11_09251; 5'-nucleotidase / UDP-sugar diphosphatase: UDP-sugar.
* Thymidine => dTMP. ATP + Thymidine <=> ADP + dTMP (R01567, EC 2.7.1.21). Catalysed by thymidine kinase: Y11_11031.
* dTMP => Thymine. dTMP + H2O <=> Thymine + 2-Deoxy-D-ribose 1-phosphate (R12956, EC 3.2.2.10). Catalysed by pyrimidine/purine-5'-nucleotide nucleosidase: Y11_40921.
* Thymidine <=> Thymine + 2-Deoxy-D-ribose 1-phosphate. Thymidine + Orthophosphate <=> Thymine + 2-Deoxy-D-ribose 1-phosphate (R01570, EC 2.4.2.2, 2.4.2.4). Catalysed by thymidine phosphorylase: Y11_38061; purine/pyrimidine-nucleoside phosphorylase: Y11_21081.
* dTTP => dTMP. dTTP + H2O <=> dTMP + Diphosphate (R11323, EC 3.6.1.9, 3.6.1.-). Catalysed by nucleoside triphosphate diphosphatase: Y11_39801; nucleoside triphosphate pyrophosphatase: Y11_27111.
* Ureidoacrylate => Aminoacrylate + Carbamate. Ureidoacrylate + H2O <=> Aminoacrylate + Carbamate (R09980, EC 3.5.1.110). Catalysed by ureidoacrylate peracid hydrolase: Y11_13691.
* UTP => UMP. UTP + H2O <=> UMP + Diphosphate (R00662, EC 3.6.1.9, 3.6.1.-). Catalysed by nucleoside triphosphate diphosphatase: Y11_39801; nucleoside triphosphate pyrophosphatase: Y11_27111; UTP pyrophosphatase: Y11_25771.
* UTP => dUTP. UTP + Formate <=> dUTP + CO2 + H2O (R11635, EC 1.1.98.6). Catalysed by ribonucleoside-triphosphate reductase (formate): Y11_37171.
* CTP => CMP. CTP + H2O <=> CMP + Diphosphate (R00515, EC 3.6.1.65, 3.6.1.9, 3.6.1.-). Catalysed by nucleoside triphosphate diphosphatase: Y11_39801; nucleoside triphosphate pyrophosphatase: Y11_27111; (d)CTP diphosphatase: Y11_11171.
* CMP => Cytosine. CMP + H2O <=> Cytosine + D-Ribose 5-phosphate (R00510, EC 3.2.2.10). Catalysed by pyrimidine/purine-5'-nucleotide nucleosidase: Y11_40921.
* Cytosine => Uracil. Cytosine + H2O <=> Uracil + Ammonia (R00974, EC 3.5.4.1). Catalysed by cytosine/creatinine deaminase: Y11_32451.
* Cytosine <=> Cytidine. Cytidine + Orthophosphate <=> Cytosine + alpha-D-Ribose 1-phosphate (R02296, EC 2.4.2.2). Catalysed by purine/pyrimidine-nucleoside phosphorylase: Y11_21081.
* Cytidine => CMP. ATP + Cytidine <=> ADP + CMP (R00513, EC 2.7.1.48). Catalysed by uridine kinase: Y11_16851.
* CMP => Cytidine. CMP + H2O <=> Cytidine + Orthophosphate (R00511, EC 3.1.3.5, 3.1.3.-). Catalysed by 5'-nucleotidase: Y11_19031; 5'/3'-nucleotidase: Y11_22771; pyrimidine 5'-nucleotidase: Y11_09251; 5'-nucleotidase / UDP-sugar diphosphatase: UDP-sugar.
* Cytidine => CMP. UTP + Cytidine <=> UDP + CMP (R00516). Catalysed by uridine kinase: Y11_16851.
* CMP <=> CDP. ATP + CMP <=> ADP + CDP (R00512, EC 2.7.4.25). Catalysed by CMP/dCMP kinase: Y11_04201.
* dCTP => dCMP. dCTP + H2O <=> dCMP + Diphosphate (R01668, EC 3.6.1.65). Catalysed by (d)CTP diphosphatase: Y11_11171.
* dCMP => Deoxycytidine. dCMP + H2O <=> Deoxycytidine + Orthophosphate (R01664, EC 3.1.3.5, 3.1.3.89, 3.1.3.-). Catalysed by 5'-nucleotidase: Y11_19031; 5'/3'-nucleotidase: Y11_22771; 5'-deoxynucleotidase: Y11_02121; pyrimidine 5'-nucleotidase: Y11_09251; 5'-nucleotidase / UDP-sugar diphosphatase: UDP-sugar.
* dCMP <=> dCDP. ATP + dCMP <=> ADP + dCDP (R01665, EC 2.7.4.25). Catalysed by CMP/dCMP kinase: Y11_04201.
* 2'-Deoxy-5-hydroxymethylcytidine-5'-diphosphate => 2'-Deoxy-5-hydroxymethylcytidine-5'-triphosphate. 2'-Deoxy-5-hydroxymethylcytidine-5'-diphosphate + ATP <=> 2'-Deoxy-5-hydroxymethylcytidine-5'-triphosphate + ADP (R00139, EC 2.7.4.6). Catalysed by nucleoside-diphosphate kinase: Y11_42871.
* Deoxycytidine => Deoxyuridine. Deoxycytidine + H2O <=> Deoxyuridine + Ammonia (R02485, EC 3.5.4.5). Catalysed by cytidine deaminase: Y11_16951.
* dCTP => dUTP. dCTP + H2O <=> dUTP + Ammonia (R02325, EC 3.5.4.13). Catalysed by dCTP deaminase: Y11_16841.
* Cytidine => CMP. GTP + Cytidine <=> GDP + CMP (R00517, EC 2.7.1.48). Catalysed by uridine kinase: Y11_16851.
* Cytidine => CMP. dATP + Cytidine <=> dADP + CMP (R01548). Catalysed by uridine kinase: Y11_16851.
* Cytidine => Uridine. Cytidine + H2O <=> Uridine + Ammonia (R01878, EC 3.5.4.5). Catalysed by cytidine deaminase: Y11_16951.
* Cytidine => CMP. dGTP + Cytidine <=> dGDP + CMP (R02091). Catalysed by uridine kinase: Y11_16851.
* Cytidine => CMP. dCTP + Cytidine <=> dCDP + CMP (R02371). Catalysed by uridine kinase: Y11_16851.
* Cytidine => CMP. dUTP + Cytidine <=> dUDP + CMP (R02372). Catalysed by uridine kinase: Y11_16851.
* CTP => dCTP. CTP + Formate <=> dCTP + CO2 + H2O (R11636, EC 1.1.98.6). Catalysed by ribonucleoside-triphosphate reductase (formate): Y11_37171.
* 5-Methylcytosine => Thymine. 5-Methylcytosine + H2O <=> Thymine + Ammonia (R01411, EC 3.5.4.1). Catalysed by cytosine/creatinine deaminase: Y11_32451.
* 2',3'-Cyclic UMP => 3'-UMP. 2',3'-Cyclic UMP + H2O <=> 3'-UMP (R03538, EC 3.1.4.16). Catalysed by 2',3'-cyclic-nucleotide 2'-phosphodiesterase / 3'-nucleotidase: 5'-nucleotidase (Y11_18561), Y11_36351.
* 3'-UMP => Uridine. 3'-UMP + H2O <=> Uridine + Orthophosphate (R01877, EC 3.1.3.6). Catalysed by 2',3'-cyclic-nucleotide 2'-phosphodiesterase / 3'-nucleotidase: 5'-nucleotidase, Y11_36351; 5'/3'-nucleotidase: Y11_22771.
* 2',3'-Cyclic CMP => 3'-CMP. 2',3'-Cyclic CMP + H2O <=> 3'-CMP (R03929, EC 3.1.4.16). Catalysed by 2',3'-cyclic-nucleotide 2'-phosphodiesterase / 3'-nucleotidase: 5'-nucleotidase, Y11_36351.
* 3'-CMP => Cytidine. 3'-CMP + H2O <=> Cytidine + Orthophosphate (R02370, EC 3.1.3.6). Catalysed by 2',3'-cyclic-nucleotide 2'-phosphodiesterase / 3'-nucleotidase: 5'-nucleotidase, Y11_36351; 5'/3'-nucleotidase: Y11_22771.

## Modules complete in this genome
* De novo pyrimidine biosynthesis, glutamine (+ PRPP) => UMP (M00051)
* Pyrimidine ribonucleotide biosynthesis, UMP => UDP/UTP,CDP/CTP (M00052)
* Deoxyribonucleotide biosynthesis, ADP/GDP/CDP/UDP => dATP/dGTP/dCTP/dUTP (M00053)
* Pyrimidine deoxyribonucleotide biosynthesis, UDP => dTTP (M00938)
